Glycerophospholipid metabolism in Dorea sp. CAG:317 (metagenomic species pangenome msp_0232)
Subsystem of Gut microbiome atlas model msp_0232, a genome-scale metabolic model of Dorea sp. CAG:317 (metagenomic species pangenome msp_0232). It holds 9 reactions.
The model file names no subsystems; reactions are grouped by the subsystem or pathway that their identifiers have in BiGG, VMH, KEGG or MetaCyc, so a group may be only a fragment of its pathway.

1. sn-Glycero-3-phosphocholine glycerophosphohydrolase, EC 3.1.4.2, 3.1.4.46
   H2O + Glycerophosphocholine -> Glycerol-3-phosphate + Choline  (cytosol)

2. sn-Glycerol-3-phosphate:(acceptor) 2-oxidoreductase, EC 1.1.99.5
   FAD + Glycerol-3-phosphate <-> Glycerone-phosphate + FADH2  (cytosol)

3. sn-Glycerol-3-phosphate:NAD+ 2-oxidoreductase, EC 1.1.1.8, 1.1.1.94, 1.1.1.261
   NADH + H+ + Glycerone-phosphate -> NAD + Glycerol-3-phosphate  (cytosol)

4. CTP:sn-glycerol-3-phosphate cytidylyltransferase, EC 2.7.7.39
   CTP + Glycerol-3-phosphate <-> PPi + CDPglycerol  (cytosol)

5. CDPdiacylglycerol:sn-glycerol-3-phosphate 3-phosphatidyltransferase, EC 2.7.8.5
   Glycerol-3-phosphate + CDP-diacylglycerol -> CMP + Phosphatidylglycerophosphate  (cytosol)

6. sn-Glycerol-3-phosphate:NADP+ 2-oxidoreductase, EC 1.1.1.261, 1.1.1.94
   NADPH + H+ + Glycerone-phosphate -> NADP + Glycerol-3-phosphate  (cytosol)

7. sn-Glycero-3-phosphoethanolamine glycerophosphohydrolase, EC 3.1.4.2, 3.1.4.46
   H2O + Glycerophosphoethanolamine -> Glycerol-3-phosphate + Aminoethanol  (cytosol)

8. CTP:phosphatidate cytidyltransferase, EC 2.7.7.41
   CTP + 1,2-diacyl-sn-glycerol 3-phosphate <-> PPi + CDP-diacylglycerol  (cytosol)

9. cardiolipin synthase, EC 2.7.8.-
   2 Phosphatidylglycerol <-> Glycerol + Cardiolipin  (cytosol)